One subsystem of AGORA2 Proteus mirabilis WGLW4, a genome-scale metabolic model of Proteus mirabilis WGLW4, version 2.01: 6 reactions and 7 genes.
Reactions are grouped by the subsystem they have in other AGORA2 strains.

1. beta-glucoside kinase, cellobiose kinase
   ATP + cellobiose => 6-Phospho-beta-D-glucosyl-(1,4)-D-glucose + ADP + proton  (cytoplasm)
   Genes: HMPREF1310_RS11580

2. beta-fructofuranosidase, EC 3.2.1.26
   Water + Sucrose 6-phosphate => D-Fructose + D-Glucose 6-phosphate  (cytoplasm)
   Genes: HMPREF1310_RS04685

3. trehalose 6-phosphate:phosphate b-D-glucosyltransferase, EC 2.4.1.216
   hydrogenphosphate + alpha,alpha-Trehalose 6-phosphate <=> D-Glucose 1-phosphate + D-Glucose 6-phosphate  (cytoplasm)
   Genes: HMPREF1310_RS14435

4. 3 phospho D glyceroyl phosphate alpha D glucose 1 phosphate 6 phosphotransferase
   3-Phospho-D-glyceroyl phosphate + D-Glucose 1-phosphate <=> 3-Phospho-D-glycerate + Alpha-D-Glucose 1,6-bisphosphate  (cytoplasm)
   Genes: HMPREF1310_RS00495

5. Sucrose:sucrose 1F-beta-D-fructosyltransferase
   2 Sucrose <=> 1F-beta-D-Fructosylsucrose + D-glucose  (cytoplasm)
   Genes: WP_004244666.1 or HMPREF1310_RS12060

6. UDPglucose Pyrophosphohydrolase, EC 3.6.1.45, 3.6.1.8, 3.6.1.9
   Water + UDPglucose => D-Glucose 1-phosphate + 2 proton + UMP  (cytoplasm)
   Genes: HMPREF1310_RS04735

Subsystem: Starch and sucrose metabolism